CA1 (SystemsBioinformatics/pub-data): Reactions with no subsystem
Organism: an organism or community that the file does not name
18 reactions and 15 genes.

1. Alcohol dehydrogenase (propanol), EC 1.1.1.202
   Nicotinamide adenine dinucleotide + 1-Propanol <-> Propanal + H+ + Nicotinamide adenine dinucleotide - reduced  (cytosol)
   Genes: BP2820
   Note: BioCyc: META:RXN-13198
MetaNetX (MNX) Equation: MNXR15038
KEGG Reaction: R02377

2. Alcohol dehydrogenase (butanol) NADP depnedent, EC 1.1.1, 1.1.1.-, 1.1.1.1
   Nicotinamide adenine dinucleotide phosphate + Butanol -> H+ + Nicotinamide adenine dinucleotide phosphate - reduced + Butanal  (cytosol)
   Note: MetaNetX (MNX) Equation: MNXR81654

3. Cysteine lyase (nadph)
   H+ + Nicotinamide adenine dinucleotide phosphate - reduced + L-Cysteine -> Nicotinamide adenine dinucleotide phosphate + L-Alanine + Hydrogen sulfide  (cytosol)
   Genes: BP1842
   Note: MetaNetX (MNX) Equation: MNXR82090

4. Biomass reaction
   0.000215957 10-Formyltetrahydrofolate + 52.4155 ATP + 0.254849 L-Glutamate + 47.0666 H2O + 0.00177318 Nicotinamide adenine dinucleotide + 0.000557809 Coenzyme A + 0.000432883 Nicotinamide adenine dinucleotide phosphate + 0.208303 GTP + 0.000215957 S-Adenosyl-L-methionine + 0.436303 L-Leucine + 0.233442 L-Aspartate + 0.000215957 Flavin adenine dinucleotide oxidized + 0.497466 L-Alanine + 0.00504062 Chloride + 0.000215957 Riboflavin + 0.254849 L-Glutamine + 0.0886878 L-Cysteine + 0.208977 L-Serine + 0.245675 L-Threonine + 0.0917461 L-Histidine + 0.000215957 Thiamine diphosphate + 0.129292 CTP + 0.0253397 DATP + 0.0261638 DGTP + 0.59329 Glycine + 0.148832 L-Methionine + 0.000215957 5,6,7,8-Tetrahydrofolate + 0.233442 L-Asparagine + 0.000215957 Pyridoxal 5'-phosphate + 0.286451 L-Arginine + 9.68419e-05 Menaquinol 8 + 0.214074 L-Proline + 0.332324 L-Lysine + 0.00650293 Fe2+ + 0.179414 L-Phenylalanine + 0.004201 Sulfate + 0.189029 Potassium + 0.281354 L-Isoleucine + 0.000686609 Cu2+ + 0.00504062 Calcium + 0.00840103 Magnesium + 0.000669178 Mn2+ + 9.68419e-05 Co2+ + 0.000330231 Zinc + 0.00756142 Fe3+ + 0.139553 UTP + 0.0261638 DCTP + 0.000215957 5,10-Methylenetetrahydrofolate + 0.0253397 DTTP + 0.0550478 L-Tryptophan + 0.409798 L-Valine + 0.133541 L-Tyrosine + 0.0968419 Undecaprenyl-diphospho-N-acetylmuramoyl-(N-acetylglucosamine)-L-ala-D-glu-meso-2,6-diaminopimeloyl-D-ala-D-ala -> 52.2462 ADP + 52.242 Phosphate + 52.2462 H+ + 0.749462 Diphosphate  (cytosol)

5. R_CYSS2, EC 2.5.1.47
   O-Acetyl-L-serine + Thiosulfate -> Acetate + S-Sulfo-L-cysteine  (cytosol)
   Genes: BP0958
   Note: RHEA: 30891;30892;30893;30894
BioCyc: META:SULFOCYS-RXN
MetaNetX (MNX) Equation: MNXR1354
KEGG Reaction: R03132

6. ECHH 0
   H2 + 2 Ferredoxin (oxidized) 2[4Fe-4S] <-> 2 H+ + 2 Ferredoxin (reduced) 2[4Fe-4S]  (cytosol)
   Note: MetaNetX (MNX) Equation: MNXR68792

7. 3 hydroxyacyl CoA dehydratase  3 hydroxydodecanoyl CoA
   (S)-3-Hydroxydodecanoyl-CoA <-> H2O + Trans Dodec 2 enoyl CoA  (cytosol)
   Genes: BP0627 or BP0662

8. Flavodoxin reductase (NADPH), EC 1.19.1.1, 1.19.1.
   H+ + Nicotinamide adenine dinucleotide phosphate - reduced + Flavodoxin (oxidized) - obsolete -> Nicotinamide adenine dinucleotide phosphate + Flavodoxin (reduced) - obsolete  (cytosol)
   Genes: BP1845 or BP3581
   Note: MetaNetX (MNX) Equation: MNXR31380

9. Glutaredoxin reductase, EC 1.8.4.2
   2 Reduced glutathione + Glutaredoxin (oxidized) -> Oxidized glutathione + Glutaredoxin (reduced)  (cytosol)
   Genes: BP0605 or BP0680
   Note: MetaNetX (MNX) Equation: MNXR83065

10. Glutathione peroxidase
   2 H2O + Oxidized glutathione <-> 2 Reduced glutathione + Hydrogen peroxide  (extracellular space)
   Genes: BP1301

11. Carboxylic acid dissociation
   H+ + Bicarbonate <-> Carbonic acid  (cytosol)
   Note: MetaNetX (MNX) Equation: MNXR83082

12. 3 hydroxyacyl CoA dehydrogenase  acetoacetyl CoA
   H+ + Nicotinamide adenine dinucleotide - reduced + Acetoacetyl-CoA <-> Nicotinamide adenine dinucleotide + S 3 Hydroxybutyryl CoA  (cytosol)
   Genes: BP0217

13. 3 hydroxyacyl CoA dehydratase  3 hydroxybutanoyl CoA
   S 3 Hydroxybutyryl CoA <-> H2O + Crotonoyl-CoA  (cytosol)
   Genes: BP0627 or BP0662

14. 2-hydroxyhepta-2,4-diene-1,7-dioate isomerase
   2-Hydroxyhepta-2-4-dienedioate <-> 2-Oxohept-3-ene-1,7-dioate  (cytosol)
   Note: MetaNetX (MNX) Equation: MNXR83115

15. 3-ketoacyl-CoA thiolase, EC 2.3.1.9
   Coenzyme A + 3-Oxohexanoyl-CoA -> Acetyl-CoA + Butanoyl-CoA  (cytosol)
   Genes: BP0447
   Note: BioCyc: META:RXN-12565
BioPath Reaction: RXN00254
MetaNetX (MNX) Equation: MNXR343
RHEA: 31111;31112;31113;31114
KEGG Reaction: R01177

16. Hydroxymethylglutaryl CoA synthase (ir), EC 2.3.3.10
   H2O + Acetyl-CoA + Acetoacetyl-CoA -> H+ + Coenzyme A + Hydroxymethylglutaryl CoA C27H39N7O20P3S  (cytosol)
   Genes: BP2100
   Note: BioCyc: META:HYDROXYMETHYLGLUTARYL-COA-SYNTHASE-RXN
BioPath Reaction: RXN00820
MetaNetX (MNX) Equation: MNXR2982
KEGG Reaction: R01978
RHEA: 10188;10189;10190;10191
UniPathway Reaction: UCR01978;UER00102

17. NADH oxidase, EC 1.6.3.3
   O2 + H+ + Nicotinamide adenine dinucleotide - reduced -> Hydrogen peroxide + Nicotinamide adenine dinucleotide  (cytosol)
   Genes: BP3253
   Note: RHEA: 11264;11265;11266;11267
BioCyc: META:RXN-14691
MetaNetX (MNX) Equation: MNXR17185
KEGG Reaction: R07171

18. Phosphoglycerate mutase, EC 5.4.2.12
   3-Phospho-D-glycerate <-> D-Glycerate 2-phosphate  (cytosol)
   Genes: BP1455
   Note: BioCyc: META:3PGAREARR-RXN;META:RXN-15513
BioPath Reaction: RXN00422
MetaNetX (MNX) Equation: MNXR4195
KEGG Reaction: R01518
RHEA: 15901;15902;15903;15904
UniPathway Reaction: UCR01518;UER00186